De Novo Triacylglycerol Biosynthesis TG(20:1(11Z)/22:5(7Z,10Z,13Z,16Z,19Z)/22:5(7Z,10Z,13Z,16Z,19Z)) (SMP0076461, PW077477)

Organism: Bos taurus
Category: Metabolic
Propagated by homology from PW023851

Steps:
1. NADH + Dihydroxyacetone phosphate + Hydrogen Ion => NAD + Glycerol 3-phosphate; enzyme: Glycerol-3-phosphate dehydrogenase [NAD(+)], cytoplasmic (GPD1)
2. Gondoyl-CoA + Glycerol 3-phosphate => Coenzyme A + LPA(20:1(11Z)/0:0); enzyme: Dihydroxyacetone phosphate acyltransferase (GNPAT)
3. Transport: LPA(20:1(11Z)/0:0) [Mitochondrial Outer Membrane] => LPA(20:1(11Z)/0:0) [Endoplasmic Reticulum Membrane]
4. Clupanodonoyl-CoA + LPA(20:1(11Z)/0:0) => Coenzyme A + PA(20:1(11Z)/22:5(7Z,10Z,13Z,16Z,19Z)); enzyme: 1-acyl-sn-glycerol-3-phosphate acyltransferase alpha (AGPAT1)
5. Water + PA(20:1(11Z)/22:5(7Z,10Z,13Z,16Z,19Z)) => DG(20:1(11Z)/22:5(7Z,10Z,13Z,16Z,19Z)/0:0) + Phosphate; enzyme: Lipin 1 (LPIN1)
6. Clupanodonoyl-CoA + DG(20:1(11Z)/22:5(7Z,10Z,13Z,16Z,19Z)/0:0) => Coenzyme A + TG(20:1(11Z)/22:5(7Z,10Z,13Z,16Z,19Z)/22:5(7Z,10Z,13Z,16Z,19Z)); enzyme: Diacylglycerol O-acyltransferase 1 (DGAT1)

Linked pathways:
Glycolysis via Dihydroxyacetone phosphate

Proteins:
Glycerol-3-phosphate dehydrogenase [NAD(+)], cytoplasmic (GPD1, Q5EA88); Dihydroxyacetone phosphate acyltransferase (GNPAT, A4IF87); Lipin 1 (LPIN1, E1BPE8); Diacylglycerol O-acyltransferase 1 (DGAT1, Q8MK44); 1-acyl-sn-glycerol-3-phosphate acyltransferase alpha (AGPAT1, Q95JH2)

Metabolites:
Clupanodonoyl-CoA; Coenzyme A; DG(20:1(11Z)/22:5(7Z,10Z,13Z,16Z,19Z)/0:0); Dihydroxyacetone phosphate; Glycerol 3-phosphate; Gondoyl-CoA; Hydrogen Ion; LPA(20:1(11Z)/0:0); NAD; NADH; PA(20:1(11Z)/22:5(7Z,10Z,13Z,16Z,19Z)); Phosphate; TG(20:1(11Z)/22:5(7Z,10Z,13Z,16Z,19Z)/22:5(7Z,10Z,13Z,16Z,19Z)); Water

Description:
A triglyceride (TG, triacylglycerol, TAG, or triacylglyceride) is an ester derived from glycerol and three fatty acids. Triglycerides are the main constituents of body fat in humans and other animals, as well as vegetable fat. They are also present in the blood to enable the bidirectional transference of adipose fat and blood glucose from the liver, and are a major component of human skin oils (Wikipedia). De novo biosynthesis of triglycerides is also known as the phosphatidic acid pathway, and it is mainly associated with the liver and adipose tissue. All membrane-localized enzymes are coloured dark green in the image. First, dihydroxyacetone phosphate (or glycerone phosphate) from glycolysis is used by the cytosolic enzyme glycerol-3-phosphate dehydrogenase [NAD(+)] to synthesize sn-glycerol 3-phosphate. Second, the mitochondrial outer membrane enzyme glycerol-3-phosphate acyltransferase esterifies an acyl-group to the sn-1 position of sn-glycerol 3-phosphate to form 1-acyl-sn-glycerol 3-phosphate (lysophosphatidic acid or LPA). The next three steps are localized to the endoplasmic reticulum membrane. The enzyme 1-acyl-sn-glycerol-3-phosphate acyltransferase converts LPA into phosphatidic acid (1,2-diacyl-sn-glycerol 3-phosphate) by esterifying an acyl-group to the sn-2 position of the glycerol backbone. Next, magnesium-dependent phosphatidate phosphatase catalyzes the conversion of phosphatidic acid into diacylglycerol. Last, the enzyme diacylglycerol O-acyltransferase synthesizes triacylglycerol from diacylglycerol and a fatty acyl-CoA.

References:
PMID 8944226